# Sulfur cycle - Anatilimnocola aggregata
KEGG pathway aagg01320
Organism: Anatilimnocola aggregata (Prokaryotes > Bacteria > Planctomycetota > Anatilimnocola)
The steps and any description are KEGG's general ones. This genome's genes are matched to them by orthology.
Class: Pathway map

Sulfur is one of the six most common chemical elements CHNOPS that constitute living organisms. This map shows a biogeochemical cycle of sulfur compounds and how different microorganisms are responsible for chemical transformations under different environments including atmospheric, hydrospheric and lithospheric environments. Details of chemical reactions and responsible enzymes are shown in map00920 for Sulfur metabolism. Here chemical transformations are represented by KEGG modules, including sulfur reduction from elemental sulfur to hydrogen sulfide by sulfur-reducing bacteria and archaea, sulfide oxidation from hydrogen sulfide to elemental sulfur by sulfur-oxidizing phototrophs, sulfur oxidataion from thiosulfate to sulfate by sulfur-oxidizing chemotrophs, dissimilatory sulfate reduction by sulfate-reducing bacteria and archaea, and assimilatory sulfate reduction by both prokaryotes and eukaryotes excluding animals.

Assimilatory sulfate reduction, sulfate => H2S (module M00176, complete in this genome)
(1) Sulfate => Adenylyl sulfate. ATP + Sulfate <=> Diphosphate + Adenylyl sulfate (R00529, EC 2.7.7.4). Catalysed by bifunctional enzyme CysN/CysC: cysNC_2 (ETAA8_70090); sulfate adenylyltransferase subunit 2: cysD_1 (ETAA8_43940), cysD_2 (ETAA8_70110).
(2) Adenylyl sulfate => 3'-Phosphoadenylyl sulfate. ATP + Adenylyl sulfate <=> ADP + 3'-Phosphoadenylyl sulfate (R00509, EC 2.7.1.25). Catalysed by adenylylsulfate kinase: cysC (ETAA8_63800); bifunctional enzyme CysN/CysC: cysNC_2.
(3) 3'-Phosphoadenylyl sulfate => Sulfite. Thioredoxin + 3'-Phosphoadenylyl sulfate <=> Thioredoxin disulfide + Sulfite + Adenosine 3',5'-bisphosphate (R02021, EC 1.8.4.8). Catalysed by phosphoadenosine phosphosulfate reductase: cysH (ETAA8_38100).
(4) Sulfite => Hydrogen sulfide. Hydrogen sulfide + 3 NADP+ + 3 H2O <=> Sulfite + 3 NADPH + 3 H+ (R00858, EC 1.8.1.2). Catalysed by sulfite reductase (NADPH) flavoprotein alpha-component: cysJ (ETAA8_08110). Alternatively: Hydrogen sulfide + 6 Oxidized ferredoxin + 3 H2O <=> Sulfite + 6 Reduced ferredoxin + 6 H+ (R00859, EC 1.8.7.1). Catalysed by sulfite reductase (ferredoxin): sir_2 (ETAA8_10130).

Further reactions
  Hydrogen sulfide => L-Cysteine. O-Acetyl-L-serine + Hydrogen sulfide <=> L-Cysteine + Acetate (R00897, EC 2.5.1.47). Catalysed by cysteine synthase: cysK (ETAA8_11590), cysK1 (ETAA8_70710).

Modules complete in this genome
  Cysteine biosynthesis, serine => cysteine (M00021)
  Assimilatory sulfate reduction, sulfate => H2S (M00176)
